One subsystem of AGORA2 Escherichia coli P0304816 14, a genome-scale metabolic model of Escherichia coli P0304816 14, version 2.01: 6 reactions and 3 genes.

- Cyanate + Water → Carbamate in the cytosol. carbamate hydro-lyase (EC 4.2.1.104), encoded by ECP030481614_RS20580.
- Carbamate + 2 proton ⇌ Carbon dioxide + Ammonium in the cytosol. carbamate hydro-lyase (EC 4.2.1.104), encoded by ECP030481614_RS20580.
- Cyanate + proton + Bicarbonate ⇌ Carbamate + Carbon dioxide in the cytosol. Cyanate C-N-lyase, encoded by ECP030481614_RS20580.
- Nicotinamide adenine dinucleotide - reduced + 2 Nitric oxide + 2 O2 → proton + Nicotinamide adenine dinucleotide + 2 Nitrate in the cytosol. nitric oxide dioxygenase (EC 1.14.12.17), encoded by 1116190.3.3093_88.peg.
- Nicotinamide adenine dinucleotide phosphate - reduced + 2 Nitric oxide + 2 O2 → proton + Nicotinamide adenine dinucleotide phosphate + 2 Nitrate in the cytosol. nitric oxide dioxygenase (EC 1.14.12.17), encoded by 1116190.3.3093_88.peg.
- Water + 2 proton + (-)-Ureidoglycolate → Carbon dioxide + glyoxylate + 2 Ammonium in the cytosol. Ureidoglycolate hydrolase (EC 3.5.3.19), encoded by ECP030481614_RS19640.

Genes: ECP030481614_RS20580, 1116190.3.3093_88.peg, ECP030481614_RS19640

Subsystem: Nitrogen metabolism